One subsystem of SRR9206120.asm1 (Gibbons-Lab/2021_microbiome_course_data), a genome-scale metabolic model of an organism or community that the file does not name: 7 reactions and 4 genes.
The model file names no subsystems; reactions are grouped by the subsystem or pathway that their identifiers have in BiGG, VMH, KEGG or MetaCyc, so a group may be only a fragment of its pathway.

1. Fatty acid  CoA ligase  hexadecanoate, EC 6.2.1.3
   ATP + CoA + Hexadecanoate (n-C16:0) -> AMP + Palmitoyl-CoA (n-C16:0CoA) + Diphosphate  (cytosol)
   Genes: k141_28_27 or k141_94_22 or k141_94_52 or k141_96_48

2. Fatty acid  CoA ligase  hexadecenoate
   ATP + CoA + Hexadecenoate (n-C16:1) -> AMP + Hexadecenoyl-CoA (n-C16:1CoA) + Diphosphate  (cytosol)
   Genes: k141_28_27 or k141_94_22 or k141_94_52 or k141_96_48

3. Fatty acid  CoA ligase  octadecanoate, EC 6.2.1.3
   ATP + CoA + Octadecanoate (n-C18:0) -> AMP + Diphosphate + Stearoyl-CoA (n-C18:0CoA)  (cytosol)
   Genes: k141_28_27 or k141_94_22 or k141_94_52 or k141_96_48

4. Fatty acid  CoA ligase  octadecenoate
   ATP + CoA + Octadecenoate (n-C18:1) -> AMP + Octadecenoyl-CoA (n-C18:1CoA) + Diphosphate  (cytosol)
   Genes: k141_28_27 or k141_94_22 or k141_94_52 or k141_96_48

5. Fatty-acid--CoA ligase
   ATP + CoA + Vaccenic acid -> AMP + Diphosphate + Vaccenyl coenzyme A  (cytosol)
   Genes: k141_28_27 or k141_94_22 or k141_96_48

6. Linoleic acid:CoA ligase (AMP-forming), EC 6.2.1.3
   ATP + CoA + Linoleic acid (all cis C18:2) n-6 -> AMP + Linoleic coenzyme A + Diphosphate  (cytosol)
   Genes: k141_28_27 or k141_94_22 or k141_94_52 or k141_96_48

7. Fatty-acid--CoA ligase (octanoate), EC 6.2.1.3
   ATP + CoA + Octanoate (n-C8:0) -> AMP + Octanoyl-CoA (n-C8:0CoA) + Diphosphate  (cytosol)
   Genes: k141_28_27 or k141_94_22 or k141_94_52 or k141_96_48

Subsystem: Fatty acid activation